Cardiolipin Biosynthesis CL(11:0/13:0/a-13:0/a-21:0) (SMP0608192)

Organism: Rattus norvegicus
Category: Metabolite Pathway / Metabolic
Propagated by homology from SMP0183693

Description:
Cardiolipin (CL) is an important component of the inner mitochondrial membrane where it constitutes about 20% of the total lipid composition. It is essential for the optimal function of numerous enzymes that are involved in mitochondrial energy metabolism (Wikipedia). Cardiolipin biosynthesis occurs mainly in the mitochondria, but there also exists an alternative synthesis route for CDP-diacylglycerol that takes place in the endoplasmic reticulum. This second route may supplement this pathway. All membrane-localized enzymes are coloured dark green in the image. First, dihydroxyacetone phosphate (or glycerone phosphate) from glycolysis is used by the cytosolic enzyme glycerol-3-phosphate dehydrogenase [NAD(+)] to synthesize sn-glycerol 3-phosphate. Second, the mitochondrial outer membrane enzyme glycerol-3-phosphate acyltransferase esterifies an acyl-group to the sn-1 position of sn-glycerol 3-phosphate to form 1-acyl-sn-glycerol 3-phosphate (lysophosphatidic acid or LPA). Third, the enzyme 1-acyl-sn-glycerol-3-phosphate acyltransferase converts LPA into phosphatidic acid (PA or 1,2-diacyl-sn-glycerol 3-phosphate) by esterifying an acyl-group to the sn-2 position of the glycerol backbone. PA is then transferred to the inner mitochondrial membrane to continue cardiolipin synthesis. Fourth, magnesium-dependent phosphatidate cytidylyltransferase catalyzes the conversion of PA into CDP-diacylglycerol. Fifth, CDP-diacylglycerol--glycerol-3-phosphate 3-phosphatidyltransferase synthesizes phosphatidylglycerophosphate (PGP). Sixth, phosphatidylglycerophosphatase and protein-tyrosine phosphatase dephosphorylates PGP to form phosphatidylglycerol (PG). Last, cardiolipin synthase catalyzes the synthesis of cardiolipin by transferring a phosphatidyl group from a second CDP-diacylglycerol to PG. It requires a divalent metal cation cofactor.

References:
PMID 15057822, PMID 22673903, PMID 15489334, PMID 15632090